Glycosylphosphatidylinositol (gpi)-anchor biosynthesis in Saccharomyces cerevisiae S288C
Subsystem of The Consensus Genome-Scale Metabolic Model of Yeast (hongzhonglu/digital_cell_course), a genome-scale metabolic model of Saccharomyces cerevisiae S288C. It holds 4 reactions and 5 genes.

- 6-(N-acetyl-alpha-D-glucosaminyl)-1-phosphatidyl-1D-myo-inositol + H2O ⇌ 6-(alpha-D-glucosaminyl)-1-phosphatidyl-1D-myo-inositol + acetate + H+ in the endoplasmic reticulum. GPI-anchor assembly, step 2 (EC 3.5.1.89), encoded by GPI12 [YMR281W]. PMID 10085243. alternative MetaNetX ID MNXR95258 (PR #220) | KEGG ID curated (PR #220)
- 6-O-[alpha-D-mannosyl-(1->4)-alpha-D-glucosaminyl]-O-acyl-1-phosphatidyl-1D-myo-inositol + phosphatidylethanolamine backbone ⇌ 6-O-{2-O-[(2-aminoethyl)phosphoryl]-alpha-D-mannosyl-(1->4)-alpha-D-glucosaminyl}-O-acyl-1-phosphatidyl-1D-myo-inositol in the endoplasmic reticulum. GPI-anchor assembly, step 6 (EC 2.-.-.-), encoded by MCD4 [YKL165C]. PMID 11102867.
- 6-O-{alpha-D-mannosyl-(1->6)-2-O-[(2-aminoethyl)phosphoryl]-alpha-D-mannosyl-(1->4)-alpha-D-glucosaminyl}-O-acyl-1-phosphatidyl-1D-myo-inositol + dolichyl D-mannosyl phosphate ⇌ 6-O-{alpha-D-mannosyl-(1->2)-alpha-D-mannosyl-(1->6)-2-O-[(2-aminoethyl)phosphoryl]-alpha-D-mannosyl-(1->4)-alpha-D-glucosaminyl}-O-acyl-1-phosphatidyl-1D-myo-inositol in the endoplasmic reticulum. GPI-anchor assembly, step 8 (EC 2.4.1.-), encoded by GPI10 [YGL142C]. PMID 11102867.
- 6-O-{alpha-D-mannosyl-(1->2)-alpha-D-mannosyl-(1->6)-2-O-[(2-aminoethyl)phosphoryl]-alpha-D-mannosyl-(1->4)-alpha-D-glucosaminyl}-O-acyl-1-phosphatidyl-1D-myo-inositol + phosphatidylethanolamine backbone ⇌ 6-[6-(2-aminoethylphosphoryl)-alpha-mannosyl-(1->6)-2-(2-aminoethylphosphoryl)-alpha-mannosyl-(1->6)-alpha-2-(2-aminoethylphosphoryl)mannosyl-(1->4)-alpha-glucosaminyl]-O-acyl-1-phosphatidyl-1D-myo-inositol + diglyceride backbone in the endoplasmic reticulum. GPI-anchor assembly, step 9 (EC 2.-.-.-), encoded by GPI11 [YDR302W] or GPI13 [YLL031C]. PMID 10793139.